AGORA2 Streptococcus pneumoniae GA40028: Transport, extracellular
Organism: Streptococcus pneumoniae GA40028
135 reactions and 122 genes.

reaction | equation | compartment | EC | gene rule | PMID
4ABZt2: 4-aminobenzoic acid transport via proton symport | 4-Aminobenzoate [extracellular space] + H+ [extracellular space] => 4-Aminobenzoate [cytosol] + H+ [cytosol] | several | - | - | -
ACALDt: Acetaldehyde Reversible Transport | Acetaldehyde [extracellular space] <=> Acetaldehyde [cytosol] | several | - | - | -
ACGAMt2: N-acetylglucosamine transport via proton symport irreversible | N-acetyl-D-glucosamine [extracellular space] + H+ [extracellular space] => N-acetyl-D-glucosamine [cytosol] + H+ [cytosol] | several | - | - | -
ACGApts: N-Acetyl-D-glucosamine transport via PEP:Pyr PTS | N-acetyl-D-glucosamine [extracellular space] + Phosphoenolpyruvate [cytosol] => N-acetyl-D-glucosamine 6-phosphate(2-) [cytosol] + Pyruvate [cytosol] | several | 2.7.1.69 | unknown gene and CN80_RS09190 and CN80_RS10755 and CN80_RS10755 | -
ACNAMabc: N-acetylneuraminic acid uptake via ABC transporter | N-acetylneuraminate [extracellular space] + ATP [cytosol] + H2O [cytosol] => N-acetylneuraminate [cytosol] + ADP [cytosol] + H+ [cytosol] + phosphate [cytosol] | several | - | - | -
ACtr: acetate transporter | Acetate [extracellular space] <=> Acetate [cytosol] | several | - | - | -
ADEt2: adenine transport in via proton symport | Adenine [extracellular space] + H+ [extracellular space] => Adenine [cytosol] + H+ [cytosol] | several | - | - | -
ALAASPabc: L-alanyl-L-aspartate transport via ABC system | L-alanyl-L-aspartate [extracellular space] + ATP [cytosol] + H2O [cytosol] => ADP [cytosol] + L-alanyl-L-aspartate [cytosol] + H+ [cytosol] + phosphate [cytosol] | several | - | CN80_RS11765 or CN80_RS11775 or CN80_RS11770 or (CN80_RS09990 or CN80_RS09585 or CN80_RS11785 or CN80_RS14260 or CN80_RS05165) | -
ALAGLNabc: L-alanyl-L-glutamine transport via ABC system | L-alanyl-L-glutamine [extracellular space] + ATP [cytosol] + H2O [cytosol] => ADP [cytosol] + L-alanyl-L-glutamine [cytosol] + H+ [cytosol] + phosphate [cytosol] | several | - | CN80_RS11765 or CN80_RS11775 or CN80_RS11770 or (CN80_RS14260 or CN80_RS05165 or CN80_RS09990 or CN80_RS11785 or CN80_RS09585) | -
ALAGLUabc: L-alanyl-L-glutamate transport via ABC system | L-alanyl-L-glutamate [extracellular space] + ATP [cytosol] + H2O [cytosol] => ADP [cytosol] + L-alanyl-L-glutamate [cytosol] + H+ [cytosol] + phosphate [cytosol] | several | - | CN80_RS11765 or CN80_RS11775 or CN80_RS11770 or (CN80_RS05165 or CN80_RS14260 or CN80_RS11785 or CN80_RS09585 or CN80_RS09990) | -
ALAGLYabc: L-alanylglycine transport via ABC system | L-alanylglycine [extracellular space] + ATP [cytosol] + H2O [cytosol] => ADP [cytosol] + L-alanylglycine [cytosol] + H+ [cytosol] + phosphate [cytosol] | several | - | CN80_RS11765 or CN80_RS11775 or CN80_RS11770 or (CN80_RS11785 or CN80_RS09585 or CN80_RS09990 or CN80_RS05165 or CN80_RS14260) | -
ALAHISabc: L-alanyl-L-histidine transport via ABC system | L-alanyl-L-histidine [extracellular space] + ATP [cytosol] + H2O [cytosol] => ADP [cytosol] + L-alanyl-L-histidine [cytosol] + H+ [cytosol] + phosphate [cytosol] | several | - | CN80_RS11765 or CN80_RS11775 or CN80_RS11770 or (CN80_RS05165 or CN80_RS14260 or CN80_RS09585 or CN80_RS11785 or CN80_RS09990) | -
ALALEUabc: L-alanyl-L-leucine transport via ABC system | L-alanyl-L-leucine [extracellular space] + ATP [cytosol] + H2O [cytosol] => ADP [cytosol] + L-alanyl-L-leucine [cytosol] + H+ [cytosol] + phosphate [cytosol] | several | - | CN80_RS11765 or CN80_RS11775 or CN80_RS11770 or (CN80_RS05165 or CN80_RS14260 or CN80_RS09585 or CN80_RS11785 or CN80_RS09990) | -
ALATHRabc: L-alanyl-L-threonine transport via ABC system | L-alanyl-L-threonine [extracellular space] + ATP [cytosol] + H2O [cytosol] => ADP [cytosol] + L-alanyl-L-threonine [cytosol] + H+ [cytosol] + phosphate [cytosol] | several | - | CN80_RS11765 or CN80_RS11775 or CN80_RS11770 or (CN80_RS09585 or CN80_RS11785 or CN80_RS09990 or CN80_RS05165 or CN80_RS14260) | -
ALAt2r: L-Alanine Reversible Transport via Proton Symport | L-alanine [extracellular space] + H+ [extracellular space] <=> L-alanine [cytosol] + H+ [cytosol] | several | - | - | -
ARBTpts: arbutin transport via PEP:Pyr PTS | Arbutin [extracellular space] + Phosphoenolpyruvate [cytosol] => Arbutin 6-phosphate [cytosol] + Pyruvate [cytosol] | several | - | CN80_RS05960 and CN80_RS09190 and unknown gene and CN80_RS05960 and CN80_RS05960 | -
ARBabc: L-arabinose transport via ABC system | L-arabinose [extracellular space] + ATP [cytosol] + H2O [cytosol] => ADP [cytosol] + L-arabinose [cytosol] + H+ [cytosol] + phosphate [cytosol] | several | 3.6.3.17 | ((CN80_RS11810 or CN80_RS11320) and (CN80_RS13400 or CN80_RS11800 or CN80_RS11310) and (CN80_RS03970 or CN80_RS11315 or CN80_RS11805)) or CN80_RS10250 | -
ARGabc: L-arginine transport via ABC system | L-arginine [extracellular space] + ATP [cytosol] + H2O [cytosol] => ADP [cytosol] + L-arginine [cytosol] + H+ [cytosol] + phosphate [cytosol] | several | 3.6.3.21 | 760803.3.1278_30.peg or 760803.3.370_30.peg | -
r1667: Y+Lat2 Utilized Transport | L-arginine [extracellular space] + Ornithine [cytosol] <=> L-arginine [cytosol] + Ornithine [extracellular space] | several | - | 760803.3.1977.peg | -
ARGt2: L arginine transport in via proton symport | L-arginine [extracellular space] + H+ [extracellular space] => L-arginine [cytosol] + H+ [cytosol] | several | - | - | -
ASNt2r: L-asparagine reversible transport via proton symport | L-asparagine [extracellular space] + H+ [extracellular space] <=> L-asparagine [cytosol] + H+ [cytosol] | several | - | - | -
ASPt2r: L-aspartate reversible transport via proton symport | L-aspartate [extracellular space] + H+ [extracellular space] <=> L-aspartate [cytosol] + H+ [cytosol] | several | - | - | -
BTNabc: Biotin transport via ABC system | ATP [cytosol] + Biotin [extracellular space] + H2O [cytosol] => ADP [cytosol] + Biotin [cytosol] + H+ [cytosol] + phosphate [cytosol] | several | - | 760803.3.663_16.peg | -
CAt4i: Calcium transport via proton antiport, irreversible | calcium(2+) [extracellular space] + H+ [cytosol] => calcium(2+) [cytosol] + H+ [extracellular space] | several | - | - | -
CD2abc1: cadmium transport out via ABC system | ATP [cytosol] + Cadmium [cytosol] + H2O [cytosol] => ADP [cytosol] + Cadmium [extracellular space] + H+ [cytosol] + phosphate [cytosol] | several | 3.6.3.3, 3.6.3.46 | CN80_RS06610 or CN80_RS13080 | -
CD2t6r: cadmium transport out via antiport, reversible | Cadmium [cytosol] + H+ [extracellular space] + potassium [extracellular space] <=> Cadmium [extracellular space] + H+ [cytosol] + potassium [cytosol] | several | - | CN80_RS11615 | -
Kt1r: potassium transport via uniport reversible (facilitated diffusion) | potassium [extracellular space] <=> potassium [cytosol] | several | - | - | -
Kt3: potassium proton antiporter irreversible | H+ [extracellular space] + potassium [cytosol] => H+ [cytosol] + potassium [extracellular space] | several | - | (CN80_RS03920 or CN80_RS05580) or (CN80_RS05585 or CN80_RS03925) | -
ZN2t4: Zinc transport out via antiport | H+ [extracellular space] + potassium [extracellular space] + Zinc [cytosol] <=> H+ [cytosol] + potassium [cytosol] + Zinc [extracellular space] | several | - | CN80_RS11615 | -
ZNabc: zinc transport via ABC system | ATP [cytosol] + H2O [cytosol] + Zinc [extracellular space] => ADP [cytosol] + H+ [cytosol] + phosphate [cytosol] + Zinc [cytosol] | several | 3.6.3.5 | CN80_RS13435 and CN80_RS13430 and unknown gene | -
CELBpts: cellobiose transport via PEPPyr PTS | cellobiose [extracellular space] + Phosphoenolpyruvate [cytosol] => 6-Phospho-beta-D-glucosyl-(1,4)-D-glucose [cytosol] + Pyruvate [cytosol] | several | - | ((CN80_RS12590 or CN80_RS04935 or CN80_RS11380 or CN80_RS04755 or CN80_RS11400) and (CN80_RS11385 or CN80_RS04745 or CN80_RS0102430 or CN80_RS12600)) or (CN80_RS04750 or CN80_RS04920 or CN80_RS11390 or CN80_RS12595) | -
CGLYabc: L-cysteinylglycine transport via ABC system | ATP [cytosol] + L-cysteinylglycine [extracellular space] + H2O [cytosol] => ADP [cytosol] + L-cysteinylglycine [cytosol] + H+ [cytosol] + phosphate [cytosol] | several | - | CN80_RS11765 or CN80_RS11775 or CN80_RS11770 or (CN80_RS11785 or CN80_RS09585 or CN80_RS09990 or CN80_RS05165 or CN80_RS14260) | -
CO2t: CO2 Transporter via Diffusion | CO2 [extracellular space] <=> CO2 [cytosol] | several | - | - | -
COBALTt5: cobalt transport in/out via permease (no H+) | Co2+ [cytosol] <=> Co2+ [extracellular space] | several | - | CN80_RS04425 or CN80_RS11190 | -
CYSabc: L-cysteine transport via ABC system | ATP [cytosol] + L-cysteine [extracellular space] + H2O [cytosol] => ADP [cytosol] + L-cysteine [cytosol] + H+ [cytosol] + phosphate [cytosol] | several | 3.6.3.21 | 760803.3.137_19.peg or 760803.3.507_19.peg | -
DAPabc: M-diaminopimelic acid ABC transport | meso-2,6-Diaminoheptanedioate [extracellular space] + ATP [cytosol] + H2O [cytosol] => meso-2,6-Diaminoheptanedioate [cytosol] + ADP [cytosol] + H+ [cytosol] + phosphate [cytosol] | several | - | - | -
DFDCYTDabc: Gemcitabine (2,2-difluorodeoxycytidine) Purine nucleoside ABC transporter | ATP [cytosol] + Gemcitabine [extracellular space] + H2O [cytosol] => ADP [cytosol] + Gemcitabine [cytosol] + H+ [cytosol] + phosphate [cytosol] | several | - | 760803.3.1255_25.peg or 760803.3.1256_24.peg or 760803.3.1257_23.peg or 760803.3.1258_22.peg | -
DFDURIte: 2,2-Difluorodeoxyuridine export | 2,2-Difluorodeoxyuridine [cytosol] => 2,2-Difluorodeoxyuridine [extracellular space] | several | - | 760803.3.1255_25.peg or 760803.3.1256_24.peg or 760803.3.1257_23.peg or 760803.3.1258_22.peg | -
ETOHt2r: ethanol reversible transport via proton symport | Ethanol [extracellular space] + H+ [extracellular space] <=> Ethanol [cytosol] + H+ [cytosol] | several | - | - | -
FE2abc: iron (II) transport via ABC system | ATP [cytosol] + Fe2+ [extracellular space] + H2O [cytosol] => ADP [cytosol] + Fe2+ [cytosol] + H+ [cytosol] + phosphate [cytosol] | several | - | - | -
FE3abc: iron (III) transport via ABC system | ATP [cytosol] + Fe3+ [extracellular space] + H2O [cytosol] => ADP [cytosol] + Fe3+ [cytosol] + H+ [cytosol] + phosphate [cytosol] | several | 3.6.3.30 | - | -
FORt: formate transport via diffusion | Formate [extracellular space] <=> Formate [cytosol] | several | - | - | -
FRUpts: D-fructose transport via PEP:Pyr PTS | D-Fructose [extracellular space] + Phosphoenolpyruvate [cytosol] => D-Fructose 1-phosphate [cytosol] + Pyruvate [cytosol] | several | - | (CN80_RS09475 or CN80_RS10440) and (CN80_RS09475 or CN80_RS10440) and (CN80_RS10440 or CN80_RS09475) and CN80_RS09190 and unknown gene | -
FRUt1r: Transport of D-Fructose via Uniport | D-Fructose [extracellular space] <=> D-Fructose [cytosol] | several | - | - | -
GALTpts: Galactitol transport via PEP:Pyr PTS | galactitol [extracellular space] + Phosphoenolpyruvate [cytosol] => Galactitol 1-phosphate [cytosol] + Pyruvate [cytosol] | several | - | unknown gene and CN80_RS09190 and unknown genes | -
GALabc: D-galactose transport via ABC system | ATP [cytosol] + D-Galactose [extracellular space] + H2O [cytosol] => ADP [cytosol] + D-Galactose [cytosol] + H+ [cytosol] + phosphate [cytosol] | several | 3.6.3.17 | - | -
GAMpts: D-glucosamine transport via PEP:Pyr PTS | D-Glucosamine [extracellular space] + Phosphoenolpyruvate [cytosol] => D-Glucosamine 6-phosphate [cytosol] + Pyruvate [cytosol] | several | - | CN80_RS09190 and unknown gene | -
GLCURt2r: glucuronate transport in via proton symport | D-glucuronate [extracellular space] + H+ [extracellular space] <=> D-glucuronate [cytosol] + H+ [cytosol] | several | - | - | -
GLCabc: D-glucose transport via ABC system | ATP [cytosol] + D-glucose [extracellular space] + H2O [cytosol] => ADP [cytosol] + D-glucose [cytosol] + H+ [cytosol] + phosphate [cytosol] | several | 3.6.3.17 | ((CN80_RS11320 or CN80_RS11810) and (CN80_RS11315 or CN80_RS11805 or CN80_RS03970) and (CN80_RS13400 or CN80_RS11310 or CN80_RS11800)) or CN80_RS10250 | -
GLCpts: D-glucose transport via PEP:Pyr PTS | D-glucose [extracellular space] + Phosphoenolpyruvate [cytosol] => D-Glucose 6-phosphate [cytosol] + Pyruvate [cytosol] | several | - | unknown genes and CN80_RS09190 and unknown gene) or (CN80_RS06735 and CN80_RS06735) | -
GLUt2r: L-glutamate transport via proton symport, reversible | L-glutamate [extracellular space] + H+ [extracellular space] <=> L-glutamate [cytosol] + H+ [cytosol] | several | - | - | -
GLYASNabc: Glycyl-L-asparagine transport via ABC system | ATP [cytosol] + Glycyl-L-asparagine [extracellular space] + H2O [cytosol] => ADP [cytosol] + Glycyl-L-asparagine [cytosol] + H+ [cytosol] + phosphate [cytosol] | several | - | CN80_RS11765 or CN80_RS11775 or CN80_RS11770 or (CN80_RS05165 or CN80_RS14260 or CN80_RS11785 or CN80_RS09585 or CN80_RS09990) | -
GLYASPabc: Glycyl-L-aspartate transport via ABC system | ATP [cytosol] + Glycyl-L-aspartate [extracellular space] + H2O [cytosol] => ADP [cytosol] + Glycyl-L-aspartate [cytosol] + H+ [cytosol] + phosphate [cytosol] | several | - | CN80_RS11765 or CN80_RS11775 or CN80_RS11770 or (CN80_RS14260 or CN80_RS05165 or CN80_RS09990 or CN80_RS09585 or CN80_RS11785) | -
GLYBabc: Glycine betaine transport via ABC system | ATP [cytosol] + glycine betaine [extracellular space] + H2O [cytosol] => ADP [cytosol] + glycine betaine [cytosol] + H+ [cytosol] + phosphate [cytosol] | several | - | CN80_RS11635 or CN80_RS11630 | -
GLYCYSabc: Gly-Cys ABC transporter | ATP [cytosol] + Gly-Cys [extracellular space] + H2O [cytosol] => ADP [cytosol] + Gly-Cys [cytosol] + H+ [cytosol] + phosphate [cytosol] | several | - | CN80_RS11765 or CN80_RS11775 or CN80_RS11770 or (CN80_RS09990 or CN80_RS09585 or CN80_RS11785 or CN80_RS14260 or CN80_RS05165) | -
GLYCt: Glycerol Transport via Channel | Glycerol [cytosol] <=> Glycerol [extracellular space] | several | - | CN80_RS13480 | -
GLYGLNabc: Glycyl-L-glutamine transport via ABC system | ATP [cytosol] + Glycyl-L-glutamine [extracellular space] + H2O [cytosol] => ADP [cytosol] + Glycyl-L-glutamine [cytosol] + H+ [cytosol] + phosphate [cytosol] | several | - | CN80_RS11765 or CN80_RS11775 or CN80_RS11770 or (CN80_RS14260 or CN80_RS05165 or CN80_RS09990 or CN80_RS11785 or CN80_RS09585) | -
GLYGLUabc: Glycyl-L-glutamate transport via ABC system | ATP [cytosol] + Glycyl-L-glutamate [extracellular space] + H2O [cytosol] => ADP [cytosol] + Glycyl-L-glutamate [cytosol] + H+ [cytosol] + phosphate [cytosol] | several | - | CN80_RS11765 or CN80_RS11775 or CN80_RS11770 or (CN80_RS09585 or CN80_RS11785 or CN80_RS09990 or CN80_RS05165 or CN80_RS14260) | -
GLYLEUPEPT1tc: Transport of Glycylleucine by the Apical Pept1 Amino Acid Transporters | Glycylleucine [extracellular space] + H+ [extracellular space] => Glycylleucine [cytosol] + H+ [cytosol] | several | - | CN80_RS11765 or CN80_RS11775 or CN80_RS11770 or (CN80_RS05165 or CN80_RS14260 or CN80_RS11785 or CN80_RS09585 or CN80_RS09990) | -
GLYMETabc: Glycyl-L-methionine transport via ABC system | ATP [cytosol] + Glycyl-L-methionine [extracellular space] + H2O [cytosol] => ADP [cytosol] + Glycyl-L-methionine [cytosol] + H+ [cytosol] + phosphate [cytosol] | several | - | CN80_RS11765 or CN80_RS11775 or CN80_RS11770 or (CN80_RS09990 or CN80_RS11785 or CN80_RS09585 or CN80_RS14260 or CN80_RS05165) | -
GLYPHEabc: Glycyl-L-phenylalanine transport via ABC system | ATP [cytosol] + Glycylphenylalanine [extracellular space] + H2O [cytosol] => ADP [cytosol] + Glycylphenylalanine [cytosol] + H+ [cytosol] + phosphate [cytosol] | several | - | CN80_RS11765 or CN80_RS11775 or CN80_RS11770 or (CN80_RS05165 or CN80_RS14260 or CN80_RS11785 or CN80_RS09585 or CN80_RS09990) | -
GLYPROabc: Glycyl-L-proline transport via ABC system | ATP [cytosol] + Glycylproline [extracellular space] + H2O [cytosol] => ADP [cytosol] + Glycylproline [cytosol] + H+ [cytosol] + phosphate [cytosol] | several | - | CN80_RS11765 or CN80_RS11775 or CN80_RS11770 or (CN80_RS09990 or CN80_RS09585 or CN80_RS11785 or CN80_RS14260 or CN80_RS05165) | -
GLYTYRabc: Glycyl-L-tyrosine transport via ABC system | ATP [cytosol] + Glycyl-L-tyrosine [extracellular space] + H2O [cytosol] => ADP [cytosol] + Glycyl-L-tyrosine [cytosol] + H+ [cytosol] + phosphate [cytosol] | several | - | CN80_RS11765 or CN80_RS11775 or CN80_RS11770 or (CN80_RS05165 or CN80_RS14260 or CN80_RS09585 or CN80_RS11785 or CN80_RS09990) | -
H2Ot: H2O Transport via Diffusion | H2O [extracellular space] <=> H2O [cytosol] | several | - | - | -
HEMEti: Heme transport via ABC system | ATP [cytosol] + H2O [cytosol] + Protoheme [extracellular space] => ADP [cytosol] + H+ [cytosol] + Protoheme [cytosol] + phosphate [cytosol] | several | 3.6.3.41 | - | -
HG2abc: Mercury (Hg+2) ABC transporter | ATP [cytosol] + H2O [cytosol] + Hg2+ [cytosol] => ADP [cytosol] + H+ [cytosol] + Hg2+ [extracellular space] + phosphate [cytosol] | several | - | CN80_RS13080 or CN80_RS06610 | -
HISt2r: L-histidine reversible transport via proton symport | H+ [extracellular space] + L-histidine [extracellular space] <=> H+ [cytosol] + L-histidine [cytosol] | several | - | - | -
HMPyrABC: Hydroxymethylpyrimidine transport via ABC | 4-Amino-5-hydroxymethyl-2-methylpyrimidine [extracellular space] + ATP [cytosol] + H2O [cytosol] => 4-Amino-5-hydroxymethyl-2-methylpyrimidine [cytosol] + ADP [cytosol] + H+ [cytosol] + phosphate [cytosol] | several | - | 760803.3.602_26.peg or 760803.3.603_27.peg | -
ILEabc: L-isoleucine transport via ABC system | ATP [cytosol] + H2O [cytosol] + L-isoleucine [extracellular space] => ADP [cytosol] + H+ [cytosol] + L-isoleucine [cytosol] + phosphate [cytosol] | several | - | 760803.3.630_22.peg or 760803.3.632_23.peg or 760803.3.633_26.peg or 760803.3.634_25.peg or 760803.3.635_24.peg | -
ILEtec: Transport of L-Isoleucine  via Diffusion | L-isoleucine [extracellular space] <=> L-isoleucine [cytosol] | several | - | 760803.3.135_29.peg | -
ILEt2: L isoleucine transport in via proton symport | H+ [extracellular space] + L-isoleucine [extracellular space] => H+ [cytosol] + L-isoleucine [cytosol] | several | - | CN80_RS06165 | -
ILEt4: Transport of L-Isoleucine  via Sodium Symport | L-isoleucine [extracellular space] + Sodium [extracellular space] => L-isoleucine [cytosol] + Sodium [cytosol] | several | - | 760803.3.513_27.peg | -
INULINabc: Inulin import through ABC transport system | ATP [cytosol] + H2O [cytosol] + Chicory inulin [extracellular space] => ADP [cytosol] + H+ [cytosol] + Chicory inulin [cytosol] + phosphate [cytosol] | several | - | - | -
LACpts: Lactose transport via PEP:Pyr PTS | Lactose [extracellular space] + Phosphoenolpyruvate [cytosol] => Lactose 6-phosphate [cytosol] + Pyruvate [cytosol] | several | 2.8.3.1 | (CN80_RS05575 or CN80_RS09225) or CN80_RS09230 or (CN80_RS09225 or CN80_RS05575) | -
LEUabc: L-leucine transport via ABC system | ATP [cytosol] + H2O [cytosol] + L-leucine [extracellular space] => ADP [cytosol] + H+ [cytosol] + L-leucine [cytosol] + phosphate [cytosol] | several | - | 760803.3.630_22.peg or 760803.3.632_23.peg or 760803.3.633_26.peg or 760803.3.634_25.peg or 760803.3.635_24.peg | -
LEUt2r: L-leucine reversible transport via proton symport | H+ [extracellular space] + L-leucine [extracellular space] <=> H+ [cytosol] + L-leucine [cytosol] | several | - | CN80_RS06165 | -
LEUt4: Transport of L-Leucine via Sodium Symport | L-leucine [extracellular space] + Sodium [extracellular space] => L-leucine [cytosol] + Sodium [cytosol] | several | - | 760803.3.513_27.peg | -
L_LACt2r: L-Lactate Reversible Transport via Proton Symport | H+ [extracellular space] + L-lactate [extracellular space] <=> H+ [cytosol] + L-lactate [cytosol] | several | - | - | -
MALTHXabc: maltohexaose transport via ABC system | ATP [cytosol] + H2O [cytosol] + Maltohexaose [extracellular space] => ADP [cytosol] + H+ [cytosol] + Maltohexaose [cytosol] + phosphate [cytosol] | several | - | CN80_RS13120 or CN80_RS13125 or CN80_RS13115 | -
MALTTRabc: Maltotriose transport via ABC system | ATP [cytosol] + H2O [cytosol] + maltotriose [extracellular space] => ADP [cytosol] + H+ [cytosol] + maltotriose [cytosol] + phosphate [cytosol] | several | 3.6.3 | CN80_RS13120 and CN80_RS13115 and unknown gene and CN80_RS13125 | -
MALTabc: maltose transport via ABC system | ATP [cytosol] + H2O [cytosol] + Maltose [extracellular space] => ADP [cytosol] + H+ [cytosol] + Maltose [cytosol] + phosphate [cytosol] | several | 3.6.3.19 | ((CN80_RS11320 or CN80_RS11810) and (CN80_RS13400 or CN80_RS11800 or CN80_RS11310) and (CN80_RS11805 or CN80_RS11315 or CN80_RS03970)) or CN80_RS10250 or (CN80_RS13120 and CN80_RS13115 and CN80_RS13125) | -
MALTpts: maltose transport via PEP:Pyr PTS | Maltose [extracellular space] + Phosphoenolpyruvate [cytosol] => Maltose 6-phosphate [cytosol] + Pyruvate [cytosol] | several | - | unknown gene and CN80_RS06735 and CN80_RS09190 and CN80_RS06735 | -
MANTRabc: mannotriose transport via ABC transporter | ATP [cytosol] + H2O [cytosol] + mannotriose (beta-1,4) [extracellular space] => ADP [cytosol] + H+ [cytosol] + mannotriose (beta-1,4) [cytosol] + phosphate [cytosol] | several | - | - | -
MANpts: D-mannose transport via PEP:Pyr PTS | D-Mannose [extracellular space] + Phosphoenolpyruvate [cytosol] => D-Mannose 6-phosphate [cytosol] + Pyruvate [cytosol] | several | - | CN80_RS10810 or (unknown gene and CN80_RS10820 and CN80_RS09190 and CN80_RS10820 and CN80_RS10815) | -
METALAabc: L-methionyl-L-alanine transport via ABC system | ATP [cytosol] + H2O [cytosol] + L-methionyl-L-alanine [extracellular space] => ADP [cytosol] + H+ [cytosol] + L-methionyl-L-alanine [cytosol] + phosphate [cytosol] | several | - | CN80_RS11765 or CN80_RS11775 or CN80_RS11770 or (CN80_RS05165 or CN80_RS14260 or CN80_RS09585 or CN80_RS11785 or CN80_RS09990) | -
METDabc: D-methionine transport via ABC system | ATP [cytosol] + H2O [cytosol] + D-Methionine [extracellular space] => ADP [cytosol] + H+ [cytosol] + D-Methionine [cytosol] + phosphate [cytosol] | several | - | unknown gene and CN80_RS04305 and CN80_RS04290 | -
METSOX1abc: L-methionine S-oxide transport via ABC system | ATP [cytosol] + H2O [cytosol] + L-Methionine Sulfoxide [extracellular space] => ADP [cytosol] + H+ [cytosol] + L-Methionine Sulfoxide [cytosol] + phosphate [cytosol] | several | - | CN80_RS04290 and unknown gene and CN80_RS04305 | -
METSOX2abc: L-methionine R-oxide transport via ABC system | ATP [cytosol] + H2O [cytosol] + L-methionine-R-sulfoxide [extracellular space] => ADP [cytosol] + H+ [cytosol] + L-methionine-R-sulfoxide [cytosol] + phosphate [cytosol] | several | - | CN80_RS04305 and unknown gene and CN80_RS04290 | -
METabc: L-methionine transport via ABC system | ATP [cytosol] + H2O [cytosol] + L-methionine [extracellular space] => ADP [cytosol] + H+ [cytosol] + L-methionine [cytosol] + phosphate [cytosol] | several | - | 760803.3.138_25.peg or 760803.3.140_23.peg or 760803.3.141_24.peg or 760803.3.1779_23.peg or 760803.3.1808_23.peg or 760803.3.385_26.peg or 760803.3.387_27.peg or 760803.3.388_28.peg or 760803.3.581_23.peg | -
MK7te: Menaquinone secretion (menaquinone 7) | Menaquinone 7 [extracellular space] => Menaquinone 7 [cytosol] | several | - | - | -
MNLpts: mannitol transport via PEP:Pyr PTS | D-Mannitol [extracellular space] + Phosphoenolpyruvate [cytosol] => D-Mannitol 1-phosphate [cytosol] + Pyruvate [cytosol] | several | - | unknown genes and CN80_RS09190 and unknown genes | -
MNabc: manganese transport via ABC system | ATP [cytosol] + H2O [cytosol] + Mn2+ [extracellular space] => ADP [cytosol] + H+ [cytosol] + Mn2+ [cytosol] + phosphate [cytosol] | several | 3.6.3.35 | CN80_RS10585 and CN80_RS10575 and unknown gene and CN80_RS10580 | -
NACabc: Nicotinic acid transport in via ABC transporter | ATP [cytosol] + H2O [cytosol] + Nicotinate [extracellular space] => ADP [cytosol] + H+ [cytosol] + Nicotinate [cytosol] + phosphate [cytosol] | several | - | 760803.3.919.peg | -
NAt3_1: Sodium Proton Antiporter (H:Na Is 1:1) | H+ [extracellular space] + Sodium [cytosol] <=> H+ [cytosol] + Sodium [extracellular space] | several | - | CN80_RS06300 or (CN80_RS06300 and unknown gene) | -
NCAMt2r: Nicotinamide transport by proton symport reversible | H+ [cytosol] + Nicotinamide [cytosol] <=> H+ [extracellular space] + Nicotinamide [extracellular space] | several | - | - | -
NH4tb: Transport of Ammonium ion | Ammonium [extracellular space] <=> Ammonium [cytosol] | several | 3.2.1.18 | - | -
NMNP: NMN permease | NMN [extracellular space] => NMN [cytosol] | several | - | 760803.3.1689_8.peg | -
O2t5i: O2 transport in via diffusion | O2 [extracellular space] => O2 [cytosol] | several | - | - | -
PBt: Lead (Pb+2) ABC transporter | ATP [cytosol] + H2O [cytosol] + Lead [cytosol] => ADP [cytosol] + H+ [cytosol] + Lead [extracellular space] + phosphate [cytosol] | several | - | CN80_RS13080 or CN80_RS06610 | -
PIabc: phosphate transport via ABC system | ATP [cytosol] + H2O [cytosol] + phosphate [extracellular space] => ADP [cytosol] + H+ [cytosol] + 2 phosphate [cytosol] | several | 3.6.3.27 | (CN80_RS13010 or CN80_RS07390) and (CN80_RS07400 or CN80_RS13015 or CN80_RS07395) and (CN80_RS07385 or CN80_RS13005) and (CN80_RS0102820 or CN80_RS13000) | -
PIt7ir | 3 Sodium [extracellular space] + phosphate [extracellular space] => 3 Sodium [cytosol] + phosphate [cytosol] | several | - | CN80_RS05650 | -
PNTOabc: Pantothenate transport via ECF transporter | ATP [cytosol] + H2O [cytosol] + (R)-Pantothenate [extracellular space] => ADP [cytosol] + H+ [cytosol] + phosphate [cytosol] + (R)-Pantothenate [cytosol] | several | - | 760803.3.920.peg | -
PROabc: L-proline transport via ABC system | ATP [cytosol] + H2O [cytosol] + L-proline [extracellular space] => ADP [cytosol] + H+ [cytosol] + phosphate [cytosol] + L-proline [cytosol] | several | - | CN80_RS11635 or CN80_RS11630 | -
PTRCabc: Putrescine-ABC transport | ATP [cytosol] + H2O [cytosol] + Putrescine [extracellular space] => ADP [cytosol] + H+ [cytosol] + phosphate [cytosol] + Putrescine [cytosol] | several | 3.6.3.31 | unknown gene and CN80_RS07445 and unknown genes and CN80_RS07440 and CN80_RS07450 and CN80_RS07435 | -
PYDXNabc: Pyridoxine transport via ECF transporter | ATP [cytosol] + H2O [cytosol] + Pyridoxine [extracellular space] => ADP [cytosol] + H+ [cytosol] + phosphate [cytosol] + Pyridoxine [cytosol] | several | - | 760803.3.1404_18.peg | -
Q8abc: Ubiquinone-8 uptake via ABC transporter | ATP [cytosol] + H2O [cytosol] + Ubiquinone-8 [extracellular space] => ADP [cytosol] + H+ [cytosol] + phosphate [cytosol] + Ubiquinone-8 [cytosol] | several | - | - | -
RAFFabc: raffinose transport via ABC system (import) | ATP [cytosol] + H2O [cytosol] + Raffinose [extracellular space] => ADP [cytosol] + H+ [cytosol] + phosphate [cytosol] + Raffinose [cytosol] | several | - | - | -
RIBFLVt2r: riboflavin transport in via proton symport reversible | H+ [extracellular space] + Riboflavin [extracellular space] <=> H+ [cytosol] + Riboflavin [cytosol] | several | - | CN80_RS05620 | -
RIBFLVt3: Riboflavin Transport (ATP Dependent) | ATP [cytosol] + H2O [cytosol] + Riboflavin [extracellular space] => ADP [cytosol] + H+ [cytosol] + phosphate [cytosol] + Riboflavin [cytosol] | several | - | 760803.3.390.peg | -
SALCpts: salicin transport via PEP:Pyr PTS | Phosphoenolpyruvate [cytosol] + Salicin [extracellular space] => Pyruvate [cytosol] + Salicin 6-phosphate [cytosol] | several | - | CN80_RS05960 and CN80_RS05960 and CN80_RS05960 and unknown gene and CN80_RS09190 | -
SBTpts: D sorbitol transport via PEPPyr PTS | Phosphoenolpyruvate [cytosol] + D-glucitol [extracellular space] => Pyruvate [cytosol] + D-Sorbitol 6-phosphate [cytosol] | several | - | unknown genes and CN80_RS09190 and unknown genes | -
SO4t2: sulfate transport in via proton symport | H+ [extracellular space] + sulfate [extracellular space] <=> H+ [cytosol] + sulfate [cytosol] | several | - | - | -
SPMDabc: spermidine transport via ABC system | ATP [cytosol] + H2O [cytosol] + Spermidine [extracellular space] => ADP [cytosol] + H+ [cytosol] + phosphate [cytosol] + Spermidine [cytosol] | several | 3.6.3.31 | CN80_RS07445 and unknown genes and CN80_RS07435 and CN80_RS07450 and unknown gene and CN80_RS07440 | -
SUCCt: Succinate transport via diffusion | Succinate [cytosol] <=> Succinate [extracellular space] | several | - | - | -
SUCpts: sucrose transport via PEP:Pyr PTS | Phosphoenolpyruvate [cytosol] + Sucrose [extracellular space] => Pyruvate [cytosol] + Sucrose 6-phosphate [cytosol] | several | 2.7.1.69 | CN80_RS11055 and CN80_RS09190 and unknown gene and CN80_RS11055 | -
THMabc: thiamine transport via ABC system | ATP [cytosol] + H2O [cytosol] + Thiamin [extracellular space] => ADP [cytosol] + H+ [cytosol] + phosphate [cytosol] + Thiamin [cytosol] | several | - | 760803.3.2027_25.peg or 760803.3.2028_43.peg or 760803.3.2029_44.peg | -
THRt2r: L-threonine reversible transport via proton symport | H+ [extracellular space] + L-threonine [extracellular space] <=> H+ [cytosol] + L-threonine [cytosol] | several | - | - | -
TMAOt2r: Trimethylamine N-oxide transport via proton symport, reversible | H+ [extracellular space] + Trimethylamine N-oxide [extracellular space] <=> H+ [cytosol] + Trimethylamine N-oxide [cytosol] | several | - | - | -
TMAt2r: Trimethylamine transport via proton symport, reversible | H+ [extracellular space] + trimethylamine [extracellular space] <=> H+ [cytosol] + trimethylamine [cytosol] | several | - | - | -
TREpts: trehalose transport via PEP:Pyr PTS | Phosphoenolpyruvate [cytosol] + Trehalose [extracellular space] => Pyruvate [cytosol] + alpha,alpha-Trehalose 6-phosphate [cytosol] | several | 2.7.1.69 | CN80_RS11740 and unknown gene and CN80_RS09190 and CN80_RS11740 | -
URAt2: uracil transport in via proton symport | H+ [extracellular space] + uracil [extracellular space] => H+ [cytosol] + uracil [cytosol] | several | - | CN80_RS07755 | -
VALabc: L-valine transport via ABC system | ATP [cytosol] + H2O [cytosol] + L-valine [extracellular space] => ADP [cytosol] + H+ [cytosol] + phosphate [cytosol] + L-valine [cytosol] | several | - | 760803.3.630_22.peg or 760803.3.632_23.peg or 760803.3.633_26.peg or 760803.3.634_25.peg or 760803.3.635_24.peg | -
VALtec: L-Valine Transport via Diffusion (Extracellular to Cytosol) | L-valine [extracellular space] <=> L-valine [cytosol] | several | - | 760803.3.135_29.peg | -
VALt2: L valine transport in via proton symport | H+ [extracellular space] + L-valine [extracellular space] => H+ [cytosol] + L-valine [cytosol] | several | - | CN80_RS06165 | -
VALt4: L-Valine Transport in via Sodium Symport | Sodium [extracellular space] + L-valine [extracellular space] => Sodium [cytosol] + L-valine [cytosol] | several | - | 760803.3.513_27.peg | -
XANt2: xanthine transport in via proton symport | H+ [extracellular space] + Xanthine [extracellular space] => H+ [cytosol] + Xanthine [cytosol] | several | - | 760803.3.1677.peg | -
XYLabc: D-xylose transport via ABC system | ATP [cytosol] + H2O [cytosol] + aldehydo-D-xylose [extracellular space] => ADP [cytosol] + H+ [cytosol] + phosphate [cytosol] + aldehydo-D-xylose [cytosol] | several | - | - | -
r1421: Free Diffusion | formaldehyde [extracellular space] <=> formaldehyde [cytosol] | several | - | - | -
r2137: Major Facilitator(MFS) TCDB:2.A.1.14.6 | Chloride [extracellular space] <=> Chloride [cytosol] | several | - | - | -
Cuabc: Copper transport via ABC system | ATP [cytosol] + Cu2+ [extracellular space] + H2O [cytosol] => ADP [cytosol] + Cu2+ [cytosol] + H+ [cytosol] + phosphate [cytosol] | several | 3.6.3.4 | CN80_RS13080 or CN80_RS06610 | -
Cut1: Copper export via ATPase | ATP [cytosol] + Cu2+ [cytosol] + H2O [cytosol] => ADP [cytosol] + Cu2+ [extracellular space] + H+ [cytosol] + phosphate [cytosol] | several | 3.6.3, 3.6.3.4 | CN80_RS06610 or CN80_RS13080 | -
FOLABCCte: Folate Transport by ABCa11 | ATP [cytosol] + Folate [cytosol] + H2O [cytosol] => ADP [cytosol] + Folate [extracellular space] + H+ [cytosol] + phosphate [cytosol] | several | - | 760803.3.2052_27.peg | -
FOLt: Folate Transport via Proton Symport | Folate [extracellular space] + H+ [extracellular space] <=> Folate [cytosol] + H+ [cytosol] | several | - | - | -
MG2abc: magnesium transport via ABC system | ATP [cytosol] + H2O [cytosol] + magnesium [extracellular space] => ADP [cytosol] + H+ [cytosol] + magnesium [cytosol] + phosphate [cytosol] | several | 3.6.3.2 | - | -
MGt5: magnesium transport in/out via permease (no H+) | magnesium [cytosol] <=> magnesium [extracellular space] | several | - | CN80_RS04425 or CN80_RS11190 | -

Genes: CN80_RS09190, CN80_RS10755, CN80_RS11765, CN80_RS11775, CN80_RS11770, CN80_RS09990, CN80_RS09585, CN80_RS11785, CN80_RS14260, CN80_RS05165, CN80_RS05960, CN80_RS11810, CN80_RS11320, CN80_RS13400, CN80_RS11800, CN80_RS11310, CN80_RS03970, CN80_RS11315, CN80_RS11805, CN80_RS10250, 760803.3.1278_30.peg, 760803.3.370_30.peg, 760803.3.663_16.peg, CN80_RS06610, CN80_RS13080, CN80_RS11615, CN80_RS12590, CN80_RS04935, CN80_RS11380, CN80_RS04755, CN80_RS11400, CN80_RS11385, CN80_RS04745, CN80_RS0102430, CN80_RS12600, CN80_RS04750, CN80_RS04920, CN80_RS11390, CN80_RS12595, CN80_RS04425, CN80_RS11190, 760803.3.137_19.peg, 760803.3.507_19.peg, 760803.3.1255_25.peg, 760803.3.1256_24.peg, 760803.3.1257_23.peg, 760803.3.1258_22.peg, 760803.3.2052_27.peg, CN80_RS09475, CN80_RS10440, CN80_RS06735, CN80_RS11635, CN80_RS11630, CN80_RS13480, 760803.3.602_26.peg, 760803.3.603_27.peg, 760803.3.630_22.peg, 760803.3.632_23.peg, 760803.3.633_26.peg, 760803.3.634_25.peg, 760803.3.635_24.peg, CN80_RS06165, 760803.3.513_27.peg, 760803.3.135_29.peg, CN80_RS03920, CN80_RS05580, CN80_RS05585, CN80_RS03925, CN80_RS05575, CN80_RS09225, CN80_RS09230, CN80_RS13120, CN80_RS13125, CN80_RS13115, CN80_RS10810, CN80_RS10820, CN80_RS10815, CN80_RS04305, CN80_RS04290, 760803.3.138_25.peg, 760803.3.140_23.peg, 760803.3.141_24.peg, 760803.3.1779_23.peg, 760803.3.1808_23.peg, 760803.3.385_26.peg, 760803.3.387_27.peg, 760803.3.388_28.peg, 760803.3.581_23.peg, CN80_RS10585, CN80_RS10575, CN80_RS10580, 760803.3.919.peg, CN80_RS06300, 760803.3.1689_8.peg, CN80_RS13010, CN80_RS07390, CN80_RS07400, CN80_RS13015, CN80_RS07395, CN80_RS07385, CN80_RS13005, CN80_RS0102820, CN80_RS13000, CN80_RS05650, 760803.3.920.peg, CN80_RS07445, CN80_RS07440, CN80_RS07450, CN80_RS07435, 760803.3.1404_18.peg, CN80_RS05620, 760803.3.390.peg, CN80_RS11055, 760803.3.2027_25.peg, 760803.3.2028_43.peg, 760803.3.2029_44.peg, CN80_RS11740, CN80_RS07755, 760803.3.1677.peg, CN80_RS13435, CN80_RS13430, 760803.3.1977.peg